HOT1A3_DRAM_genome_annotated_EC_2023_05_03_10_00_30_nogap_model_SEED_model (wosnat/HOT1A3-model): genome-scale metabolic model of an organism or community that the file does not name
File HOT1A3_DRAM_genome_annotated_EC_2023_05_03_10_00_30_nogap.model.sbml in the GitHub repository wosnat/HOT1A3-model.

The model has 127 reactions, 241 metabolites and 8 genes. Metabolites by compartment: cytosol_0 155, extracellular_0 86.
The model file names no subsystems; reactions are grouped by the subsystem or pathway that their identifiers have in BiGG, VMH, KEGG or MetaCyc, so a group may be only a fragment of its pathway.

Subsystems (reactions, genes):
- Exchange and demand reactions: 44, 0
- Transport: 43, 0
- Reactions with no subsystem: 11, 4
- Glycolysis / Gluconeogenesis: 8, 0
- Methane metabolism: 3, 0
- Purine metabolism: 2, 1
- ATP biosynthesis: 1, 0
- Nitrogen metabolism: 1, 0
- Arginine and proline metabolism: 1, 0
- Inositol phosphate metabolism: 1, 1
- Lysine degradation: 1, 0
- Lysine biosynthesis: 1, 0
- Terpenoid backbone biosynthesis: 1, 1
- Cysteine and methionine metabolism: 1, 1
- Valine, leucine and isoleucine biosynthesis: 1, 0
- pyrroloquinoline quinone biosynthesis: 1, 1
- Tryptophan metabolism: 1, 0
- Lipoic acid metabolism: 1, 1
- Lipopolysaccharide biosynthesis: 1, 1
- L-lysine degradation VII: 1, 0
- lipoate biosynthesis and incorporation III (Bacillus): 1, 1
- iron reduction and absorption: 1, 0

Biomass reaction GramNegativeBiomass auto biomass: 0.00280616 Co2+ + RNA transcription + 0.00280616 fe3 + 0.00280616 Sulfate + 0.184355 L-Proline + 0.00280616 TPP + 0.00280616 UDP-N-acetylglucosamine + 0.00280616 Tetrahydrofolate + 0.352233 L-Valine + 0.00280616 Ubiquinone-8 + 0.154519 L-Phenylalanine + 0.219088 L-Glutamine + 0.0841036 CTP + 0.00280616 2-Demethylmenaquinone 8 + 0.00280616 Mn2+ + 0.241799 L-Isoleucine + 0.285438 L-Lysine + 0.0177198 TTP + 0.0143233 dCTP + 0.200831 L-Asparagine + 0.219088 L-Glutamate + 0.50987 Glycine + 0.00280616 Cl- + 0.00280616 K+ + 0.00280616 Ca2+ + 0.00280616 Cu2+ + 0.211073 L-Threonine + 0.0143233 dGTP + 0.00280616 CoA + 0.120677 L-Tyrosine + 0.00280616 Calomide + 0.00280616 Zn2+ + 0.00280616 Pyridoxal phosphate + 0.0311453 Phosphatidylglycerol dioctadecanoyl + 0.246697 L-Arginine + 0.00280616 BIOT + 0.00280616 GSH + 40.1102 ATP + 0.00280616 5-Methyltetrahydrofolate + 0.00280616 Mg + 0.0250106 Bactoprenyl diphosphate + 0.00280616 Menaquinone 8 + 0.00280616 FMN + 0.0792636 L-Histidine + 0.0311453 phosphatidylethanolamine dioctadecanoyl + 0.200831 L-Aspartate + 0.427934 L-Alanine + 0.0250106 core oligosaccharide lipid A + 0.0472019 L-Tryptophan + 35.5403 H2O + 0.0311453 Stearoylcardiolipin (B. subtilis) + 0.00280616 FAD + 0.0761465 L-Cysteine + 0.135407 GTP + 0.00280616 S-Adenosyl-L-methionine + 0.0908319 UTP + 0.00280616 Heme + DNA replication + 0.00280616 Spermidine + 0.00280616 Riboflavin + 0.00280616 ACP + 0.179456 L-Serine + 0.00280616 Fe2+ + 0.127801 L-Methionine + 0.00280616 Putrescine + 0.00280616 NAD + 0.0250106 Peptidoglycan polymer (n subunits) + 0.00280616 NADP + 0.00280616 10-Formyltetrahydrofolate + 0.0177198 dATP + Protein biosynthesis + 0.00280616 Siroheme + 0.375389 L-Leucine => Biomass + 0.00280616 Cobinamide + 0.00280616 apo-ACP + 0.484604 PPi + 0.0250106 Peptidoglycan polymer (n-1 subunits) + 40 H+ + 0.00280616 Dimethylbenzimidazole + 39.9972 Phosphate + 40 ADP